Alkaliphilus_0 (cgj-tang/MAMBO_MCMC_run): Nicotinate and nicotinamide metabolism
Organism: Alkaliphilus metalliredigens QYMF
15 reactions and 19 genes.
The model file names no subsystems; reactions are grouped by the subsystem or pathway that their identifiers have in BiGG, VMH, KEGG or MetaCyc, so a group may be only a fragment of its pathway.

1. ATP:NAD+ 2'-phosphotransferase, EC 2.7.1.23
   ATP + NAD ⇌ NADP + ADP + H+  (cytosol_0)
   Genes: fig|293826.6.peg.3269

2. 2,6-dihydroxypseudooxynicotinehydrolase, EC 3.7.1.-, 3.7.1.19
   H2O + 2,6-Dihydroxypseudooxynicotine ⇌ H+ + 2,6-Dihydroxypyridine + 4-Methylaminobutyrate  (cytosol_0)
   Genes: fig|293826.6.peg.78

3. L aspartate oxygen oxidoreductase, EC 1.4.3.16
   O2 + L-Aspartate → H2O2 + H+ + Iminoaspartate  (cytosol_0)
   Genes: fig|293826.6.peg.18

4. glycerone phosphate iminosuccinate alkyltransferase cyclizing, EC 2.5.1.72
   Glycerone-phosphate + Iminoaspartate → 2 H2O + Phosphate + Quinolinate  (cytosol_0)
   Genes: fig|293826.6.peg.17

5. Nicotinate nucleotide pyrophosphate phosphoribosyltransferase carboxylating, EC 2.4.2.19
   H+ + PRPP + Quinolinate → CO2 + PPi + Nicotinate ribonucleotide  (cytosol_0)
   Genes: (fig|293826.6.peg.19) or (fig|293826.6.peg.3430)

6. Nicotinate D-ribonucleotide phosphohydrolase, EC 3.1.3.5
   H2O + Nicotinate ribonucleotide → Phosphate + Nicotinate D-ribonucleoside  (cytosol_0)
   Genes: (fig|293826.6.peg.567) or (fig|293826.6.peg.3719) or (fig|293826.6.peg.3720) or (fig|293826.6.peg.1812)

7. Nicotinate D-ribonucleoside:orthophosphate ribosyltransferase, EC 2.4.2.1
   Phosphate + Nicotinate D-ribonucleoside ⇌ H+ + Niacin + Ribose 1-phosphate  (cytosol_0)
   Genes: (fig|293826.6.peg.2625) or (fig|293826.6.peg.4353) or (fig|293826.6.peg.2624)

8. Nicotinate D ribonucleotide diphosphate phosphoribosyltransferase, EC 2.4.2.11
   PPi + Nicotinate ribonucleotide ⇌ PRPP + Niacin  (cytosol_0)
   Genes: fig|293826.6.peg.99

9. N-Ribosylnicotinamide:orthophosphate ribosyltransferase, EC 2.4.2.1
   Phosphate + N-Ribosylnicotinamide ⇌ H+ + Nicotinamide + Ribose 1-phosphate  (cytosol_0)
   Genes: ((fig|293826.6.peg.2625) or (fig|293826.6.peg.4353) or (fig|293826.6.peg.2624)) or ((fig|293826.6.peg.2625) or (fig|293826.6.peg.2624))

10. Nicotinamide amidohydrolase, EC 3.5.1.19, 3.5.1.4
   H2O + Nicotinamide → NH3 + Niacin  (cytosol_0)
   Genes: fig|293826.6.peg.4716

11. ATP:nicotinamide-nucleotide adenylyltransferase, EC 2.7.7.1, 2.7.7.18
   ATP + Nicotinate ribonucleotide ⇌ PPi + Deamido-NAD  (cytosol_0)
   Genes: (fig|293826.6.peg.2403) or (fig|293826.6.peg.3647) or (fig|293826.6.peg.2403)

12. deamido NAD ammonia ligase AMP forming, EC 6.3.1.5, 6.3.5.1
   ATP + NH3 + Deamido-NAD → NAD + PPi + AMP + 2 H+  (cytosol_0)
   Genes: fig|293826.6.peg.2325

13. Nicotinamide ribonucleotide phosphohydrolase, EC 3.1.3.5
   H2O + Nicotinamide ribonucleotide → Phosphate + N-Ribosylnicotinamide  (cytosol_0)
   Genes: (fig|293826.6.peg.3720) or (fig|293826.6.peg.1812) or (fig|293826.6.peg.567) or (fig|293826.6.peg.3719)

14. ATP:N-ribosylnicotinamide 5'-phosphotransferase, EC 2.7.1.22
   ATP + N-Ribosylnicotinamide ⇌ ADP + H+ + Nicotinamide ribonucleotide  (cytosol_0)
   Genes: fig|293826.6.peg.2765

15. ATP:nicotinamide-nucleotide adenylyltransferase, EC 2.7.7.1, 2.7.7.18
   ATP + Nicotinamide ribonucleotide ⇌ NAD + PPi  (cytosol_0)
   Genes: (fig|293826.6.peg.3647) or (fig|293826.6.peg.2403)